One subsystem of Escherichia coli str. K-12 substr. MG1655 (cgj-tang/MAMBO_MCMC_run), a genome-scale metabolic model of Escherichia coli: 3 reactions and 3 genes.
The model file names no subsystems; reactions are grouped by the subsystem or pathway that their identifiers have in BiGG, VMH, KEGG or MetaCyc, so a group may be only a fragment of its pathway.

reaction | equation | compartment | EC | gene rule | PMID
acyl-CoA dehydrogenase (butanoyl-CoA) | crotonoyl-CoA(4-) + H+ + NADH <=> Butanoyl-CoA + NAD+ | cytosol | 1.3.8.1 | 0000000.0.peg.223 | -
acyl-CoA dehydrogenase (hexanoyl-CoA) | H+ + trans-Hex-2-enoyl-CoA + NADH <=> Hexanoyl-CoA (n-C6:0CoA) + NAD+ | cytosol | 1.3.8.1 | 0000000.0.peg.223 | -
fatty-acid--CoA ligase (tetradecanoate) | ATP + CoA + tetradecanoate (n-C14:0) <=> AMP + Diphosphate + Tetradecanoyl-CoA (n-C14:0CoA) | cytosol | 6.2.1.3 | 0000000.0.peg.1772 or 0000000.0.peg.1881 | -

Subsystem: Fatty Acid Degradation